AGORA2 Klebsiella pneumoniae subsp pneumoniae KPNIH5: Nucleotide salvage pathway
Organism: Klebsiella pneumoniae subsp pneumoniae KPNIH5
4 reactions and 6 genes.
Reactions are grouped by the subsystem they have in other AGORA2 strains.

- Adenine + 5-Phospho-alpha-D-ribose 1-diphosphate → AMP + Diphosphate in the cytoplasm. Adenine Phosphoribosyltransferase (EC 2.4.2.7, 2.4.2.8), encoded by KPNIH5_RS23280 or WP_002892145.1.
- Guanine + 5-Phospho-alpha-D-ribose 1-diphosphate → GMP + Diphosphate in the cytoplasm. Guanine Phosphoribosyltransferase (EC 2.4.2.22, 2.4.2.7, 2.4.2.8), encoded by KPNIH5_RS11530 or KPNIH5_RS07370.
- Hypoxanthine + 5-Phospho-alpha-D-ribose 1-diphosphate → IMP + Diphosphate in the cytoplasm. Hypoxanthine Phosphoribosyltransferase (Hypoxanthine) (EC 2.4.2.8), encoded by KPNIH5_RS11530.
- 5-Phospho-alpha-D-ribose 1-diphosphate + uracil → Diphosphate + UMP in the cytoplasm. uracil phosphoribosyltransferase (EC 2.4.2.9), encoded by unknown gene and (KPNIH5_RS09405 or WP_002913827.1).

Genes: KPNIH5_RS23280, WP_002892145.1, KPNIH5_RS11530, KPNIH5_RS07370, KPNIH5_RS09405, WP_002913827.1